One subsystem of Path2Models BMID000000141171, a genome-scale metabolic model of Treponema pallidum subsp. pertenue (strain CDC2): 51 reactions and 29 genes.
The model assigns no subsystems; reactions are grouped by the KEGG pathway of their KEGG reaction, so a group may be only a fragment of its pathway. Arrows are two-way because the pipeline did not curate directions.

reaction | equation | compartment | EC | gene rule | PMID
ATP:UMP phosphotransferase | UDP + ADP ⇌ ATP + UMP(2-) | intracellular | 2.7.4.14, 2.7.4.22, 2.7.4.25, 2.7.4.4 | TPECDC2_0099 or TPECDC2_0342 | -
UMP:diphosphate phospho-alpha-D-ribosyltransferase | uracil + 5-phosphoribosyl diphosphate ⇌ diphosphate(3-) + UMP(2-) | intracellular | 2.4.2.9 | TPECDC2_0448 | -
UTP:RNA uridylyltransferase | diphosphate(3-) + A 3'-phosphopolynucleotide ⇌ UTP (3-) + A 3'-phosphopolynucleotide | intracellular | 2.7.7.48, 2.7.7.52, 2.7.7.6 | TPECDC2_0212 or TPECDC2_0241 or TPECDC2_0242 | -
polyribonucleotide:phosphate uridylyltransferase | UDP + A 3'-phosphopolynucleotide ⇌ A 3'-phosphopolynucleotide + phosphate | intracellular | 2.7.7.8 | TPECDC2_0886 | -
CTP:RNA cytidylyltransferase (DNA-directed) | A 3'-phosphopolynucleotide + CTP(3-) ⇌ diphosphate(3-) + A 3'-phosphopolynucleotide | intracellular | 2.7.7.48, 2.7.7.6 | TPECDC2_0212 or TPECDC2_0241 or TPECDC2_0242 | -
polyribonucleotide:phosphate cytidylyltransferase | CDP + A 3'-phosphopolynucleotide ⇌ A 3'-phosphopolynucleotide + phosphate | intracellular | 2.7.7.8 | TPECDC2_0886 | -
Deoxycytidine triphosphate:DNA deoxynucleotidyltransferase (DNA-directed) | diphosphate(3-) + DNA ⇌ dCTP(3-) + DNA | intracellular | 2.7.7.7 | TPECDC2_0002 or TPECDC2_0105 or TPECDC2_0521 or TPECDC2_0587 or TPECDC2_0643 or TPECDC2_0669 or TPECDC2_1005 | -
dCTP:uridine 5'-phosphotransferase | 2 H(+) + dCDP + UMP(2-) ⇌ uridine + dCTP(3-) | intracellular | 2.7.1.48 | TPECDC2_0667 | -
dCTP:cytidine 5'-phosphotransferase | 2 H(+) + CMP + dCDP ⇌ cytidine + dCTP(3-) | intracellular | 2.7.1.48 | TPECDC2_0667 | -
ATP:cytidine 5'-phosphotransferase | H(+) + CMP + ADP ⇌ ATP + cytidine | intracellular | 2.7.1.-, 2.7.1.48, 2.7.1.76 | TPECDC2_0667 | -
UTP:cytidine 5'-phosphotransferase | 2 H(+) + UDP + CMP ⇌ UTP (3-) + cytidine | intracellular | 2.7.1.48 | TPECDC2_0667 | -
GTP:cytidine 5'-phosphotransferase | H(+) + cytidine + GTP ⇌ H(+) + GDP(2-) + CMP | intracellular | 2.7.1.-, 2.7.1.48 | TPECDC2_0667 | -
GTP:uridine 5'-phosphotransferase | H(+) + uridine + GTP ⇌ H(+) + GDP(2-) + UMP(2-) | intracellular | 2.7.1.48 | TPECDC2_0667 | -
ATP:uridine 5'-phosphotransferase | H(+) + ADP + UMP(2-) ⇌ uridine + ATP | intracellular | 2.7.1.48 | TPECDC2_0667 | -
UTP:uridine 5'-phosphotransferase | 2 H(+) + UDP + UMP(2-) ⇌ UTP (3-) + uridine | intracellular | 2.7.1.48 | TPECDC2_0667 | -
ITP:uridine 5'-phosphotransferase | 2 H(+) + UMP(2-) + IDP ⇌ uridine + ITP(3-) | intracellular | 2.7.1.48 | TPECDC2_0667 | -
ITP:cytidine 5'-phosphotransferase | 2 H(+) + CMP + IDP ⇌ cytidine + ITP(3-) | intracellular | 2.7.1.48 | TPECDC2_0667 | -
dATP:cytidine 5'-phosphotransferase | H(+) + CMP + dADP ⇌ dATP + cytidine | intracellular | 2.7.1.48 | TPECDC2_0667 | -
dGTP:cytidine 5'-phosphotransferase | 2 H(+) + CMP + dGDP ⇌ cytidine + dGTP(3-) | intracellular | 2.7.1.48 | TPECDC2_0667 | -
dTTP:cytidine 5'-phosphotransferase | 2 H(+) + dTDP + CMP ⇌ cytidine + dTTP(3-) | intracellular | 2.7.1.48 | TPECDC2_0667 | -
dUTP:cytidine 5'-phosphotransferase | 2 H(+) + CMP + dUDP ⇌ cytidine + dUTP(3-) | intracellular | 2.7.1.48 | TPECDC2_0667 | -
Cytidine-5'-monophosphate phosphohydrolase | H2O + CMP ⇌ cytidine + phosphate | intracellular | 3.1.3.1, 3.1.3.2, 3.1.3.5 | TPECDC2_0104 or TPECDC2_0419 | -
dUTP:uridine 5'-phosphotransferase | 2 H(+) + dUDP + UMP(2-) ⇌ uridine + dUTP(3-) | intracellular | 2.7.1.48 | TPECDC2_0667 | -
dUTP nucleotidohydrolase | H2O + dUTP(3-) ⇌ H(+) + diphosphate(3-) + dUMP | intracellular | 3.6.1.19, 3.6.1.23 | TPECDC2_0885 or TPECDC2_0438 | -
5,10-methylenetetrahydrofolate,NADPH:dUMP C-methyltransferase | H(+) + (6R)-5,10-methylenetetrahydrofolate + dUMP + NADPH ⇌ dTMP + NADP(+) + (6S)-5,6,7,8-tetrahydrofolate | intracellular | 2.1.1.148 | TPECDC2_1007 | -
ATP:dTMP phosphotransferase | dTDP + ADP ⇌ dTMP + ATP | intracellular | 2.7.4.12, 2.7.4.9 | TPECDC2_0354 | -
Thymidylate 5'-phosphohydrolase | H2O + dTMP ⇌ thymidine + phosphate | intracellular | 3.1.3.35, 3.1.3.5 | TPECDC2_0104 or TPECDC2_0419 | -
NADPH:oxidized-thioredoxin oxidoreductase | H(+) + thioredoxin disulfide + NADPH ⇌ thioredoxin + NADP(+) | intracellular | 1.6.4.5, 1.8.1.9 | TPECDC2_0814 | -
2'-Deoxyuridine 5'-diphosphate:oxidized-thioredoxin 2'-oxidoreductase | thioredoxin + UDP ⇌ thioredoxin disulfide + H2O + dUDP | intracellular | 1.17.4.1 | TPECDC2_0053 or TPECDC2_1008 | -
ATP:dUDP phosphotransferase | H(+) + ATP + dUDP ⇌ dUTP(3-) + ADP | intracellular | 2.7.4.6 | TPECDC2_1010 | -
ATP:dUMP phosphotransferase | dUDP + ADP ⇌ dUMP + ATP | intracellular | 2.7.4.14, 2.7.4.22, 2.7.4.25, 2.7.4.4, 2.7.4.9, 2.7.4.- | TPECDC2_0354 | -
dCMP aminohydrolase | H(+) + H2O + dCMP(2-) ⇌ NH4(+) + dUMP | intracellular | 3.5.4.12, 3.5.4.14 | TPECDC2_0274 | -
UTP:ammonia ligase (ADP-forming) | 2 H(+) + CTP(3-) + ADP + phosphate ⇌ UTP (3-) + NH4(+) + ATP | intracellular | 6.3.4.2 | TPECDC2_0305 | -
ATP:UDP phosphotransferase | H(+) + UDP + ATP ⇌ UTP (3-) + ADP | intracellular | 2.7.4.6 | TPECDC2_1010 | -
UTP:L-glutamine amido-ligase (ADP-forming) | 2 H(+) + CTP(3-) + ADP + L-glutamate + phosphate ⇌ UTP (3-) + H2O + ATP + L-glutamine zwitterion | intracellular | 6.3.4.2 | TPECDC2_0305 | -
Uridine triphosphate pyrophosphohydrolase | H(+) + diphosphate(3-) + UMP(2-) ⇌ UTP (3-) + H2O | intracellular | 3.1.3.31, 3.1.4.1, 3.6.1.19, 3.6.1.23, 3.6.1.8, 3.6.1.9 | TPECDC2_0438 | -
2'-Deoxycytidine diphosphate:oxidized-thioredoxin 2'-oxidoreductase | thioredoxin + CDP ⇌ thioredoxin disulfide + H2O + dCDP | intracellular | 1.17.4.1 | TPECDC2_0053 or TPECDC2_1008 | -
ATP:dCDP phosphotransferase | H(+) + ATP + dCDP ⇌ dCTP(3-) + ADP | intracellular | 2.7.4.6 | TPECDC2_1010 | -
ATP:dCMP phosphotransferase | dCDP + ADP ⇌ dCMP(2-) + ATP | intracellular | 2.7.4.14, 2.7.4.25, 2.7.4.- | TPECDC2_0342 | -
2'-Deoxycytidine 5'-monophosphate phosphohydrolase | H2O + dCMP(2-) ⇌ 2'-deoxycytidine + phosphate | intracellular | 3.1.3.-, 3.1.3.5 | TPECDC2_0104 or TPECDC2_0419 | -
dCDP nucleotidohydrolase | H2O + dCDP ⇌ H(+) + dCMP(2-) + phosphate | intracellular | 3.6.1.12, 3.6.1.15, 3.6.1.19, 3.6.1.6, 3.6.1.9 | TPECDC2_0342 | -
deoxythymidine triphosphate:DNA deoxynucleotidyltransferase (DNA-directed) | diphosphate(3-) + DNA ⇌ dTTP(3-) + DNA | intracellular | 2.7.7.7 | TPECDC2_0002 or TPECDC2_0105 or TPECDC2_0521 or TPECDC2_0587 or TPECDC2_0643 or TPECDC2_0669 or TPECDC2_1005 | -
dTTP:uridine 5'-phosphotransferase | 2 H(+) + dTDP + UMP(2-) ⇌ uridine + dTTP(3-) | intracellular | 2.7.1.48 | TPECDC2_0667 | -
ATP:dTDP phosphotransferase | H(+) + dTDP + ATP ⇌ dTTP(3-) + ADP | intracellular | 2.7.4.6 | TPECDC2_1010 | -
dATP:uridine 5'-phosphotransferase | H(+) + dADP + UMP(2-) ⇌ dATP + uridine | intracellular | 2.7.1.48 | TPECDC2_0667 | -
dGTP:uridine 5'-phosphotransferase | 2 H(+) + dGDP + UMP(2-) ⇌ uridine + dGTP(3-) | intracellular | 2.7.1.48 | TPECDC2_0667 | -
Uridine 5'-monophosphate phosphohydrolase | H2O + UMP(2-) ⇌ uridine + phosphate | intracellular | 3.1.3.1, 3.1.3.2, 3.1.3.25, 3.1.3.31, 3.1.3.5, 3.1.4.16 | TPECDC2_0104 or TPECDC2_0419 | -
Uridine:phosphate alpha-D-ribosyltransferase | uridine + phosphate ⇌ uracil + alpha-D-ribose 1-phosphate(2-) | intracellular | 2.4.2.2, 2.4.2.3 | TPECDC2_1027 | -
deoxyuridine:orthophosphate 2-deoxy-D-ribosyltransferase | 2'-deoxyuridine + phosphate ⇌ uracil + 2-deoxy-alpha-D-ribose 1-phosphate(2-) | intracellular | 2.4.2.1, 2.4.2.2, 2.4.2.23, 2.4.2.4 | TPECDC2_0734 | -
ATP:CDP phosphotransferase | H(+) + CDP + ATP ⇌ CTP(3-) + ADP | intracellular | 2.7.4.3, 2.7.4.6 | TPECDC2_1010 | -
ATP:CMP phosphotransferase | CDP + ADP ⇌ ATP + CMP | intracellular | 2.7.4.14, 2.7.4.25, 2.7.4.3 | TPECDC2_0342 | -

Subsystem: Pyrimidine metabolism